Biosynthesis of various plant secondary metabolites - Shewanella sp. MTB7
KEGG pathway shem00999
Organism: Shewanella sp. MTB7 (Prokaryotes > Bacteria > other Gammaproteobacteria > Shewanella)
Projected from a reference pathway through KEGG orthologs, so not all of it need apply to this organism.
Only part of this genome's gene assignments is listed here.
Class: Metabolism > Biosynthesis of other secondary metabolites

Reactions:
  3-Dehydroshikimate => 3,5-Dehydroshikimate. 3-Dehydroshikimate + NADP+ <=> 3,5-Dehydroshikimate + NADPH + H+ (R12885, EC 1.1.1.25). Catalysed by shikimate dehydrogenase: aroE (HWQ47_00260).
